Cardiolipin Biosynthesis CL(15:0/i-18:0/21:0/25:0) (SMP0205349)

Organism: Homo sapiens
Category: Metabolite Pathway / Metabolic

Summary
Cardiolipin (CL) is an important component of the inner mitochondrial membrane where it constitutes about 20% of the total lipid composition. It is essential for the optimal function of numerous enzymes that are involved in mitochondrial energy metabolism (Wikipedia). Cardiolipin biosynthesis occurs mainly in the mitochondria, but there also exists an alternative synthesis route for CDP-diacylglycerol that takes place in the endoplasmic reticulum. This second route may supplement this pathway. All membrane-localized enzymes are coloured dark green in the image. First, dihydroxyacetone phosphate (or glycerone phosphate) from glycolysis is used by the cytosolic enzyme glycerol-3-phosphate dehydrogenase [NAD(+)] to synthesize sn-glycerol 3-phosphate. Second, the mitochondrial outer membrane enzyme glycerol-3-phosphate acyltransferase esterifies an acyl-group to the sn-1 position of sn-glycerol 3-phosphate to form 1-acyl-sn-glycerol 3-phosphate (lysophosphatidic acid or LPA). Third, the enzyme 1-acyl-sn-glycerol-3-phosphate acyltransferase converts LPA into phosphatidic acid (PA or 1,2-diacyl-sn-glycerol 3-phosphate) by esterifying an acyl-group to the sn-2 position of the glycerol backbone. PA is then transferred to the inner mitochondrial membrane to continue cardiolipin synthesis. Fourth, magnesium-dependent phosphatidate cytidylyltransferase catalyzes the conversion of PA into CDP-diacylglycerol. Fifth, CDP-diacylglycerol--glycerol-3-phosphate 3-phosphatidyltransferase synthesizes phosphatidylglycerophosphate (PGP). Sixth, phosphatidylglycerophosphatase and protein-tyrosine phosphatase dephosphorylates PGP to form phosphatidylglycerol (PG). Last, cardiolipin synthase catalyzes the synthesis of cardiolipin by transferring a phosphatidyl group from a second CDP-diacylglycerol to PG. It requires a divalent metal cation cofactor.

References
PMID 16678169, PMID 21173190, PMID 22409430, PMID 16460752, PMID 24549054, PMID 7772607, PMID 14702039, PMID 17974005